One subsystem of 370_genome (pavan-kumar-s/community_modelling), a genome-scale metabolic model of an organism or community that the file does not name: 34 reactions and 5 genes.

1. D-Fructose 1-phosphate D-glyceraldehyde-3-phosphate-lyase, EC 4.1.2.13, 4.1.2.7
   D-fructose-1-phosphate <=> Glycerone-phosphate + D-Glyceraldehyde  (cytosol)
   Genes: NODE_3_341801_342814

2. D-fructose-1,6-bisphosphate D-glyceraldehyde-3-phosphate-lyase (glycerone-phosphate-forming), EC 4.1.2.13, 4.1.2.7
   D-fructose-1,6-bisphosphate <=> Glycerone-phosphate + Glyceraldehyde3-phosphate  (cytosol)
   Genes: NODE_3_341801_342814

3. Sedoheptulose 1,7-bisphosphate D-glyceraldehyde-3-phosphate-lyase, EC 4.1.2.13, 4.1.2.7
   Sedoheptulose 1,7-bisphosphate <=> D-Erythrose4-phosphate + Glycerone-phosphate  (cytosol)
   Genes: NODE_3_341801_342814

4. beta-D-fructose-1,6-bisphosphate D-glyceraldehyde-3-phosphate-lyase (glycerone-phosphate-forming), EC 4.1.2.13, 4.1.2.7
   1,6-di-O-phosphonato-beta-D-fructofuranose <=> Glycerone-phosphate + Glyceraldehyde3-phosphate  (cytosol)
   Genes: NODE_3_341801_342814

5. D-Fructose 6-phosphate:D-glyceraldehyde-3-phosphate glycolaldehyde transferase, EC 2.2.1.1
   D-fructose-6-phosphate + Glyceraldehyde3-phosphate <=> D-Erythrose4-phosphate + D-Xylulose5-phosphate  (cytosol)
   Genes: NODE_1_890232_892298

6. D-Ribulose-5-phosphate 3-epimerase, EC 5.1.3.1
   D-Ribulose5-phosphate <=> D-Xylulose5-phosphate  (cytosol)
   Genes: NODE_1_656510_657112

7. Sedoheptulose-7-phosphate:D-glyceraldehyde-3-phosphate glycolaldehyde transferase, EC 2.2.1.1
   Glyceraldehyde3-phosphate + Sedoheptulose7-phosphate <=> ribose-5-phosphate + D-Xylulose5-phosphate  (cytosol)
   Genes: NODE_1_890232_892298

8. D-ribose-5-phosphate aldose-ketose-isomerase, EC 5.3.1.6
   ribose-5-phosphate <=> D-Ribulose5-phosphate  (cytosol)
   Genes: NODE_2_409205_409867

9. D-ribose-5-phosphate aldose-ketose-isomerase, EC 5.3.1.6
   alpha-D-Ribose 5-phosphate <=> D-Ribulose5-phosphate  (cytosol)
   Genes: NODE_2_409205_409867

10. sedoheptulose-7-phosphate:D-glyceraldehyde-3-phosphate glycolaldehydetransferase, EC 2.2.1.1
   ribose-5-phosphate + Aminofructose 6-phosphate <=> Sedoheptulose7-phosphate + Iminoerythrose 4-phosphate  (cytosol)
   Genes: NODE_1_890232_892298

11. sedoheptulose-7-phosphate:D-glyceraldehyde-3-phosphate glyceronetransferase, EC 2.2.1.2
   Glyceraldehyde3-phosphate + Sedoheptulose7-phosphate <=> D-fructose-6-phosphate + D-Erythrose4-phosphate  (cytosol)
   Genes: NODE_1_892470_893525

12. ATP:D-fructose-6-phosphate 1-phosphotransferase, EC 2.7.1.11
   ATP + D-fructose-6-phosphate => H+ + ADP + D-fructose-1,6-bisphosphate  (cytosol)

13. CTP:D-fructose-6-phosphate 1-phosphotransferase, EC 2.7.1.11
   CTP + D-fructose-6-phosphate => H+ + CDP + D-fructose-1,6-bisphosphate  (cytosol)

14. UTP:D-fructose-6-phosphate 1-phosphotransferase, EC 2.7.1.11
   UTP + D-fructose-6-phosphate => H+ + UDP + D-fructose-1,6-bisphosphate  (cytosol)

15. ITP:D-fructose-6-phosphate 1-phosphotransferase, EC 2.7.1.11
   ITP + D-fructose-6-phosphate => H+ + IDP + D-fructose-1,6-bisphosphate  (cytosol)

16. beta-D-Fructose 6-phosphate:D-glyceraldehyde-3-phosphate glycolaldehyde transferase, EC 2.2.1.1
   Glyceraldehyde3-phosphate + 6-O-phosphonato-beta-D-fructofuranose <=> D-Erythrose4-phosphate + D-Xylulose5-phosphate  (cytosol)
   Genes: NODE_1_890232_892298

17. D-xylulose-5-phosphate:thiamin diphosphate glycolaldehydetransferase, EC 2.2.1.1
   TPP + D-Xylulose5-phosphate <=> Glyceraldehyde3-phosphate + 2-(1,2-Dihydroxyethyl)-TPP  (cytosol)
   Genes: NODE_1_890232_892298

18. Sedoheptulose-7-phosphate:D-glyceraldehyde-3-phosphate glycolaldehyde transferase, EC 2.2.1.1
   Glyceraldehyde3-phosphate + Sedoheptulose7-phosphate <=> D-Xylulose5-phosphate + alpha-D-Ribose 5-phosphate  (cytosol)
   Genes: NODE_1_890232_892298

19. sedoheptulose-7-phosphate:D-glyceraldehyde-3-phosphate glycolaldehydetransferase, EC 2.2.1.1
   Aminofructose 6-phosphate + alpha-D-Ribose 5-phosphate <=> Sedoheptulose7-phosphate + Iminoerythrose 4-phosphate  (cytosol)
   Genes: NODE_1_890232_892298

20. ATP:Sedoheptulose 7-phosphate 1-phosphotransferase, EC 2.7.1.11
   ATP + Sedoheptulose7-phosphate => H+ + ADP + Sedoheptulose 1,7-bisphosphate  (cytosol)

21. CTP:Sedoheptulose 7-phosphate 1-phosphotransferase, EC 2.7.1.11
   CTP + Sedoheptulose7-phosphate => H+ + CDP + Sedoheptulose 1,7-bisphosphate  (cytosol)

22. UTP:Sedoheptulose 7-phosphate 1-phosphotransferase, EC 2.7.1.11
   UTP + Sedoheptulose7-phosphate => H+ + UDP + Sedoheptulose 1,7-bisphosphate  (cytosol)

23. ITP:Sedoheptulose 7-phosphate 1-phosphotransferase, EC 2.7.1.11
   ITP + Sedoheptulose7-phosphate => H+ + IDP + Sedoheptulose 1,7-bisphosphate  (cytosol)

24. D-Sedoheptulose-7-phosphate:thiamin diphosphate glycolaldehydetransferase, EC 2.2.1.1
   TPP + Sedoheptulose7-phosphate <=> ribose-5-phosphate + 2-(1,2-Dihydroxyethyl)-TPP  (cytosol)
   Genes: NODE_1_890232_892298

25. D-Sedoheptulose-7-phosphate:thiamin diphosphate glycolaldehydetransferase, EC 2.2.1.1
   TPP + Sedoheptulose7-phosphate <=> 2-(1,2-Dihydroxyethyl)-TPP + alpha-D-Ribose 5-phosphate  (cytosol)
   Genes: NODE_1_890232_892298

26. ATP:D-tagatose-6-phosphate 1-phosphotransferase, EC 2.7.1.11
   ATP + D-Tagatose 6-phosphate => H+ + ADP + D-Tagatose 1,6-biphosphate  (cytosol)

27. CTP:D-Tagatose 6-phosphate 1-phosphotransferase, EC 2.7.1.11
   CTP + D-Tagatose 6-phosphate => H+ + CDP + D-Tagatose 1,6-biphosphate  (cytosol)

28. UTP:D-Tagatose 6-phosphate 1-phosphotransferase, EC 2.7.1.11
   UTP + D-Tagatose 6-phosphate => H+ + UDP + D-Tagatose 1,6-biphosphate  (cytosol)

29. ITP:D-Tagatose 6-phosphate 1-phosphotransferase, EC 2.7.1.11
   ITP + D-Tagatose 6-phosphate => H+ + IDP + D-Tagatose 1,6-biphosphate  (cytosol)

30. CTP:D-fructose-6-phosphate 1-phosphotransferase, EC 2.7.1.11
   CTP + 6-O-phosphonato-beta-D-fructofuranose => H+ + CDP + 1,6-di-O-phosphonato-beta-D-fructofuranose  (cytosol)

31. UTP:D-fructose-6-phosphate 1-phosphotransferase, EC 2.7.1.11
   UTP + 6-O-phosphonato-beta-D-fructofuranose => H+ + UDP + 1,6-di-O-phosphonato-beta-D-fructofuranose  (cytosol)

32. ITP:D-fructose-6-phosphate 1-phosphotransferase, EC 2.7.1.11
   ITP + 6-O-phosphonato-beta-D-fructofuranose => H+ + IDP + 1,6-di-O-phosphonato-beta-D-fructofuranose  (cytosol)

33. ATP:D-fructose-6-phosphate 1-phosphotransferase, EC 2.7.1.11
   ATP + 6-O-phosphonato-beta-D-fructofuranose => H+ + ADP + 1,6-di-O-phosphonato-beta-D-fructofuranose  (cytosol)

34. Ribulose Phosphate 3 Epimerase, EC 5.1.3.1
   L-ribulose-5-phosphate <=> L-Xylulose 5-phosphate  (cytosol)
   Genes: NODE_1_656510_657112

Subsystem: formaldehyde assimilation II (assimilatory RuMP Cycle)